Valine, leucine and isoleucine biosynthesis in Coprobacter secundus subsp. similis
Subsystem of 2751153.3 (emmamglass/ProbioticsAndWomensHealth), a genome-scale metabolic model of Coprobacter secundus subsp. similis. It holds 17 reactions and 9 genes.
The model file names no subsystems; reactions are grouped by the subsystem or pathway that their identifiers have in BiGG, VMH, KEGG or MetaCyc, so a group may be only a fragment of its pathway.
The model names genes by KEGG entries, such as dys:G7050_15365. These are probably homologs, not this organism's own genes.

1. Isopropylmalate Isomerase, EC 4.2.1.33
   3-Isopropylmalate <=> H2O + 2-Isopropylmaleate  (cytosol)
   Genes: dys:G7050_15365 or psac:PSM36_0864

2. Isopropylmalate Isomerase, EC 4.2.1.33
   2-Isopropylmalate <=> 2-Isopropylmaleate + H2O  (cytosol)
   Genes: dys:G7050_15365 or psac:PSM36_0864

3. (2R,3S)-3-isopropylmalate:NAD+ oxidoreductase, EC 1.1.1.85
   NAD + 3-Isopropylmalate <=> 2-isopropyl-3-oxosuccinate + NADH + H+  (cytosol)
   Genes: dys:G7050_15350

4. (R)-2,3-Dihydroxy-3-methylbutanoate:NADP+ oxidoreductase, EC 1.1.1.86
   NADP + 2,3-Dihydroxy-isovalerate <=> NADPH + H+ + 2-Oxo-3-hydroxyisovalerate  (cytosol)
   Genes: bvs:BARVI_03505

5. (S)-2-Acetolactate methylmutase, EC 1.1.1.86, 5.4.99.3
   (2S)-2-hydroxy-2-methyl-3-oxobutanoate <=> 2-Oxo-3-hydroxyisovalerate  (cytosol)
   Genes: bvs:BARVI_03505

6. (R)-2,3-Dihydroxy-3-methylpentanoate:NADP+ oxidoreductase, EC 1.1.1.86
   2,3-Dihydroxy-3-methylvalerate + NADP <=> NADPH + H+ + (R)-3-Hydroxy-3-methyl-2-oxopentanoate  (cytosol)
   Genes: bvs:BARVI_03505

7. (S)-2-Aceto-2-hydroxybutanoate:NADP+ oxidoreductase (isomerizing), EC 1.1.1.86, 5.4.99.3
   2-Aceto-2-hydroxybutanoate <=> (R)-3-Hydroxy-3-methyl-2-oxopentanoate  (cytosol)
   Genes: bvs:BARVI_03505

8. (S)-2-acetolactate pyruvate-lyase (carboxylating), EC 2.2.1.6, 4.1.3.18
   2 Pyruvate + H+ => CO2 + (2S)-2-hydroxy-2-methyl-3-oxobutanoate  (cytosol)
   Genes: bvs:BARVI_03490 or bvs:BARVI_03495

9. (R)-2,3-Dihydroxy-3-methylbutanoate:NADP+ oxidoreductase (isomerizing), EC 1.1.1.86
   (2S)-2-hydroxy-2-methyl-3-oxobutanoate + NADPH + H+ <=> (2R)-2,3-dihydroxy-3-methylbutanoate + NADP  (cytosol)
   Genes: bvs:BARVI_03505

10. (R)-2,3-Dihydroxy-3-methylbutanoate hydro-lyase, EC 4.2.1.9
   (2R)-2,3-dihydroxy-3-methylbutanoate => H2O + 3-Methyl-2-oxobutanoate  (cytosol)
   Genes: bvs:BARVI_03485

11. 2-Isopropylmalate Synthase, EC 2.3.3.13, 4.1.3.12
   H2O + Acetyl-CoA + 3-Methyl-2-oxobutanoate => CoA + H+ + 2-Isopropylmalate  (cytosol)
   Genes: bvs:BARVI_00545

12. (R)-citramalate synthase, EC 2.3.1.182
   H2O + Pyruvate + Acetyl-CoA => CoA + H+ + D-Citramalate  (cytosol)
   Genes: pdi:BDI_2061

13. (R)-2-Methylmalate Hydro-Lyase, EC 4.2.1.35
   D-Citramalate <=> H2O + Citraconate  (cytosol)
   Genes: dys:G7050_15365 or psac:PSM36_0864

14. 2-methylmaleate hydratase
   Citraconate + H2O <=> D-erythro-3-Methylmalate  (cytosol)
   Genes: dys:G7050_15365 or psac:PSM36_0864

15. (2R,3S)-3-methylmalate:NAD+ oxidoreductase, EC 1.1.1.85
   NAD + D-erythro-3-Methylmalate => NADH + CO2 + 2-Oxobutyrate  (cytosol)
   Genes: dys:G7050_15350

16. Acetolactate Synthase, EC 2.2.1.6
   Pyruvate + H+ + 2-Oxobutyrate <=> CO2 + 2-Aceto-2-hydroxybutanoate  (cytosol)
   Genes: bvs:BARVI_03490 or bvs:BARVI_03495

17. Dihydroxy-Acid Dehydratase, EC 4.2.1.9
   2,3-Dihydroxy-3-methylvalerate => H2O + 3MOP  (cytosol)
   Genes: bvs:BARVI_03485